AGORA2 Escherichia coli O157 H7 str FRIK966: NAD metabolism
Organism: Escherichia coli O157 H7 str FRIK966
18 reactions and 16 genes.

- L-aspartate + H2O + O2 => Hydrogen peroxide + Ammonium + Oxaloacetate in the cytosol. L-aspartate oxidase (EC 1.4.3.16), encoded by MBRIEC_RS0127120.
- L-aspartate + Fumarate => H+ + Iminoaspartate + Succinate in the cytosol. L-aspartate oxidase (EC 1.4.3.16), no gene assigned.
- Dihydroxyacetone phosphate + Iminoaspartate => 2 H2O + phosphate + quinolinate(2-) in the cytosol. quinolinate synthase (EC 4.1.99.-), encoded by 570506.3.385.peg.
- 2 H+ + 5-Phospho-alpha-D-ribose 1-diphosphate + quinolinate(2-) => CO2 + Nicotinate D-ribonucleotide + Diphosphate in the cytosol. Nicotinate-Nucleotide Diphosphorylase (Carboxylating) (EC 2.4.2.19), encoded by 570506.3.1114.peg.
- ATP + H+ + Nicotinate D-ribonucleotide => Deamino-NAD+ + Diphosphate in the cytosol. Nicotinate-Nucleotide Adenylyltransferase (EC 2.7.7.1, 2.7.7.18), encoded by 570506.3.3710.peg.
- ATP + Deamino-NAD+ + Ammonium => AMP + H+ + NAD+ + Diphosphate in the cytosol. NAD synthase (nh3) (EC 6.3.1.5, 6.3.5.1), encoded by 570506.3.3953.peg.
- 5,6-Dimethylbenzimidazole + Nicotinate D-ribonucleotide => N1-(5-Phospho-alpha-D-ribosyl)-5,6-dimethylbenzimidazole + H+ + Nicotinate in the cytosol. Nicotinate-nucleotide dimethylbenzimidazole phosphoribosyltransferase (EC 2.4.2.21), encoded by MBRIEC_RS0102675.
- H+ + Nicotinate + 5-Phospho-alpha-D-ribose 1-diphosphate => Nicotinate D-ribonucleotide + Diphosphate in the cytosol. NAPRTase (EC 2.4.2.11), encoded by MBRIEC_RS0110060.
- H2O + Nicotinate D-ribonucleotide => Nicotinate D-ribonucleoside + phosphate in the cytosol. Nicotinate D-Ribonucleotide Phosphohydrolase (EC 3.1.3.-, 3.1.3.5), encoded by MBRIEC_RS0110955.
- H+ + Nicotinate + alpha-D-Ribose 1-phosphate <=> Nicotinate D-ribonucleoside + phosphate in the cytosol. nucleotide phosphatase (EC 2.4.2.1), encoded by MBRIEC_RS0104945.
- L-aspartate + O2 => Hydrogen peroxide + H+ + Iminoaspartate in the cytosol. L-aspartate oxidase (EC 1.4.3.16), encoded by 570506.3.5317.peg.
- ATP + NAD+ => ADP + H+ + NADP+ in the cytosol. NAD Kinase (EC 2.7.1.23), encoded by MBRIEC_RS0107710.
- dTTP + NAD+ => dTDP + H+ + NADP+ in the cytosol. NAD kinase (dTTP) (EC 2.7.1.23), encoded by MBRIEC_RS0107710.
- ATP + H+ + NMN => NAD+ + Diphosphate in the cytosol. nicotinamide-nucleotide adenylyltransferase (EC 2.7.7.1, 2.7.7.18), encoded by MBRIEC_RS0104975.
- ADP + H+ + NMN => ATP + N-Ribosylnicotinamide in the cytosol. NMN phosphatase (EC 3.1.3.2), encoded by MBRIEC_RS0104975.
- phosphate + N-Ribosylnicotinamide <=> H+ + Nicotinamide + alpha-D-Ribose 1-phosphate in the cytosol. Purine-Nucleoside Phosphorylase (EC 2.4.2.-, 2.4.2.1), encoded by MBRIEC_RS0104945.
- H2O + Nicotinamide => Nicotinate + Ammonium in the cytosol. nicotinamidase (EC 3.5.1.19), encoded by MBRIEC_RS0120105.
- NAD+ + NADPH <=> NADH + NADP+ in the cytosol. NAD(P) transhydrogenase (B-specific) (EC 1.6.1.1), encoded by MBRIEC_RS0113450 or MBRIEC_RS0121175 or MBRIEC_RS0121170.